bg11-EX_photon_e:478.046-treatment_7h_40.5Context_Model (extrevaro/e-merlin): Pentose phosphate pathway
Organism: an organism or community that the file does not name
9 reactions and 10 genes.
The model file names no subsystems; reactions are grouped by the subsystem or pathway that their identifiers have in BiGG, VMH, KEGG or MetaCyc, so a group may be only a fragment of its pathway.

1. Beta-D-Glucose-6-phosphate NADP+ 1-oxoreductase (G6PBDH), EC 1.1.1.363, 1.1.1.49
   NADP+ + Beta D glucose 6 phosphate C6H11O9P => H+ + NADPH + 6-phospho-D-glucono-1,5-lactone  (cytosol)
   Genes: SGL_RS06375

2. Glucose 6-phosphate dehydrogenase (G6PDH2r), EC 1.1.1.363, 1.1.1.49
   D-Glucose 6-phosphate + NADP+ => H+ + NADPH + 6-phospho-D-glucono-1,5-lactone  (cytosol)
   Genes: SGL_RS06375

3. Ribose-5-phosphate isomerase (RPI), EC 5.3.1.6
   Alpha-D-Ribose 5-phosphate <=> D-Ribulose 5-phosphate  (cytosol)
   Genes: SGL_RS10960 or SGL_RS14580

4. Ribulose 5-phosphate 3-epimerase (RPE), EC 5.1.3.1
   D-Ribulose 5-phosphate <=> D-Xylulose 5-phosphate  (cytosol)
   Genes: SGL_RS09950

5. Transketolase (TKT1), EC 2.2.1.1
   Alpha-D-Ribose 5-phosphate + D-Xylulose 5-phosphate <=> Glyceraldehyde 3-phosphate + Sedoheptulose 7-phosphate  (cytosol)
   Genes: SGL_RS05660

6. Transaldolase (TALA), EC 2.2.1.2
   Glyceraldehyde 3-phosphate + Sedoheptulose 7-phosphate <=> D-Erythrose 4-phosphate + D-Fructose 6-phosphate  (cytosol)
   Genes: SGL_RS03080

7. Sedoheptulose 1,7-bisphosphate D-glyceraldehyde-3-phosphate-lyase (FBA3), EC 4.1.2, 4.1.2.13
   Sedoheptulose 1,7-bisphosphate <=> D-Erythrose 4-phosphate + Dihydroxyacetone phosphate  (cytosol)
   Genes: SGL_RS11345 or SGL_RS13385

8. Transketolase (TKT2), EC 2.2.1.1
   D-Erythrose 4-phosphate + D-Xylulose 5-phosphate <=> Glyceraldehyde 3-phosphate + D-Fructose 6-phosphate  (cytosol)
   Genes: SGL_RS05660

9. Phosphofructokinase (s7p) (PFK_3), EC 2.7.1, 2.7.1.11
   ATP C10H12N5O13P3 + Sedoheptulose 7-phosphate => ADP C10H12N5O10P2 + H+ + Sedoheptulose 1,7-bisphosphate  (cytosol)
   Genes: SGL_RS03255 or SGL_RS16400

Genes: SGL_RS11345, SGL_RS13385, SGL_RS06375, SGL_RS09950, SGL_RS03080, SGL_RS10960, SGL_RS14580, SGL_RS05660, SGL_RS03255, SGL_RS16400